A KEGG organism pathway
Organism: Deinococcus sonorensis (Prokaryotes > Bacteria > Deinococcota > Deinococcus)
The steps and any description are KEGG's general ones. This genome's genes are matched to them by orthology.
Only part of this genome's gene assignments is listed here.

Reaction sequence 1 (genes listed for only part of it)
1) D-Fructose 6-phosphate => D-Glucosamine 6-phosphate. Reaction R00768.
2) D-Glucosamine 6-phosphate => alpha-D-Glucosamine 1-phosphate. alpha-D-Glucosamine 1-phosphate <=> D-Glucosamine 6-phosphate (R02060, EC 5.4.2.10). Catalysed by phosphoglucosamine mutase: glmM (ABOD76_09075).
3) alpha-D-Glucosamine 1-phosphate => N-Acetyl-alpha-D-glucosamine 1-phosphate. Acetyl-CoA + alpha-D-Glucosamine 1-phosphate <=> CoA + N-Acetyl-alpha-D-glucosamine 1-phosphate (R05332, EC 2.3.1.157). Catalysed by bifunctional UDP-N-acetylglucosamine pyrophosphorylase / glucosamine-1-phosphate N-acetyltransferase: glmU (ABOD76_15580).
4) N-Acetyl-alpha-D-glucosamine 1-phosphate => UDP-N-acetyl-alpha-D-glucosamine. UTP + N-Acetyl-alpha-D-glucosamine 1-phosphate <=> Diphosphate + UDP-N-acetyl-alpha-D-glucosamine (R00416, EC 2.7.7.23). Catalysed by bifunctional UDP-N-acetylglucosamine pyrophosphorylase / glucosamine-1-phosphate N-acetyltransferase: glmU.
5) UDP-N-acetyl-alpha-D-glucosamine => UDP-N-acetyl-3-(1-carboxyvinyl)-D-glucosamine. Phosphoenolpyruvate + UDP-N-acetyl-alpha-D-glucosamine <=> UDP-N-acetyl-3-(1-carboxyvinyl)-D-glucosamine + Orthophosphate (R00660, EC 2.5.1.7). Catalysed by UDP-N-acetylglucosamine 1-carboxyvinyltransferase: murA (ABOD76_15260).
6) UDP-N-acetyl-3-(1-carboxyvinyl)-D-glucosamine => UDP-N-acetylmuramate. Reaction R03191 or R03192.

Reaction sequence 2
1) alpha-D-Galactose => alpha-D-Galactose 1-phosphate. ATP + alpha-D-Galactose <=> ADP + alpha-D-Galactose 1-phosphate (R01092, EC 2.7.1.6). Catalysed by galactokinase: galK (ABOD76_14210).
2) alpha-D-Galactose 1-phosphate => UDP-alpha-D-galactose. UDP-glucose + alpha-D-Galactose 1-phosphate <=> D-Glucose 1-phosphate + UDP-alpha-D-galactose (R00955, EC 2.7.7.12). Catalysed by UDPglucose--hexose-1-phosphate uridylyltransferase: galT (ABOD76_14925).

Reaction sequence 3 (genes listed for only part of it)
1) D-Glucose 1-phosphate => dTDP-glucose. dTTP + D-Glucose 1-phosphate <=> Diphosphate + dTDP-glucose (R02328, EC 2.7.7.24). Catalysed by glucose-1-phosphate thymidylyltransferase: ABOD76_08400.
2) dTDP-glucose => dTDP-4-oxo-6-deoxy-D-glucose. dTDP-glucose <=> dTDP-4-oxo-6-deoxy-D-glucose + H2O (R06513, EC 4.2.1.46). Catalysed by dTDP-glucose 4,6-dehydratase: rfbB (ABOD76_11205).
3) dTDP-4-oxo-6-deoxy-D-glucose => dTDP-4-dehydro-beta-L-rhamnose. Reaction R06514.
4) dTDP-4-dehydro-beta-L-rhamnose => dTDP-L-rhamnose. Reaction R02777.

Reaction sequence 4 (genes listed for only part of it)
1) alpha-D-Glucose => alpha-D-Glucose 6-phosphate. ATP + alpha-D-Glucose <=> ADP + alpha-D-Glucose 6-phosphate (R01786, EC 2.7.1.2). Catalysed by glucokinase: ABOD76_10740, ABOD76_21130. Alternatively: Polyphosphate + alpha-D-Glucose <=> Polyphosphate + alpha-D-Glucose 6-phosphate (R02189, EC 2.7.1.63). Catalysed by polyphosphate glucokinase: ppgK (ABOD76_11670).
2) alpha-D-Glucose 6-phosphate => D-Glucose 1-phosphate. D-Glucose 1-phosphate <=> alpha-D-Glucose 6-phosphate (R00959, EC 5.4.2.2). Catalysed by phosphoglucomutase: pgm (ABOD76_05840).
3) D-Glucose 1-phosphate => UDP-glucose. Reaction R00289.

Further reactions
* UDP-N-acetyl-alpha-D-glucosamine <=> UDP-N-acetyl-D-mannosamine (R00420, EC 5.1.3.14). Catalysed by UDP-N-acetylglucosamine 2-epimerase (non-hydrolysing): wecB (ABOD76_16610).
* D-Glucose 1-phosphate => ADP-glucose. ATP + D-Glucose 1-phosphate <=> Diphosphate + ADP-glucose (R00948, EC 2.7.7.27). Catalysed by glucose-1-phosphate adenylyltransferase: glgC (ABOD76_19085).
* alpha-D-Glucose 6-phosphate <=> D-Fructose 6-phosphate (R13199, EC 5.3.1.9). Catalysed by glucose-6-phosphate isomerase: pgi (ABOD76_18245).
* D-Fructose => D-Fructose 6-phosphate. ATP + D-Fructose <=> ADP + D-Fructose 6-phosphate (R00760, EC 2.7.1.4). Catalysed by fructokinase: ABOD76_21045.

The pathway described above: Biosynthesis of nucleotide sugars - Deinococcus sonorensis
KEGG pathway dsc01250
Class: Pathway map

Modules complete in this genome
* UDP-Gal biosynthesis, Gal => UDP-Gal (M00554)
* dTDP-L-Rha biosynthesis, Glc-1P => dTDP-L-Rha (M00793)
* UDP-GlcNAc biosynthesis, prokaryotes, Fru-6P => UDP-GlcNAc (M00909)
* UDP-MurNAc biosynthesis, Fru-6P => UDP-MurNAc (M00995)
